Path2Models BMID000000140655: Arachidonic acid metabolism
Organism: Synechococcus sp. (strain CC9311)
2 reactions and 1 gene.
The model assigns no subsystems; reactions are grouped by the KEGG pathway of their KEGG reaction, so a group may be only a fragment of its pathway. Arrows are two-way because the pipeline did not curate directions.

- 15(S)-HPETE(1-) + 2 glutathione <=> glutathione disulfide(2-) + H2O + 15(S)-HETE(1-) in the intracellular. Glutathione: 15-HPETE oxidoreductase (EC 1.11.1.9), encoded by sync_0096.
- 2 glutathione + 5(S)-HPTE <=> glutathione disulfide(2-) + H2O + 5-hydroxy-6E,8Z,11Z,14Z-icosatetraenoate in the intracellular. Glutathione: 5-HPETE oxidoreductase (EC 1.11.1.9), encoded by sync_0096.